L_lactis_NZ9000 (DriesClose/Validation-PaRMMoSaHN): sucrose biosynthesis III
Organism: an organism or community that the file does not name
4 reactions and 1 gene.

1. D-glucose-6-phosphate aldose-ketose-isomerase, EC 5.3.1.9
   D-glucose-6-phosphate ⇌ D-fructose-6-phosphate  (cytosol)
   Genes: KDHFCO_12730

2. beta-D-Glucose 6-phosphate ketol-isomerase, EC 5.3.1.9
   beta-D-Glucose 6-phosphate ⇌ D-fructose-6-phosphate  (cytosol)
   Genes: KDHFCO_12730

3. alpha-D-Glucose 6-phosphate ketol-isomerase, EC 5.3.1.9
   D-glucose-6-phosphate ⇌ beta-D-Glucose 6-phosphate  (cytosol)
   Genes: KDHFCO_12730

4. alpha-D-Glucose 6-phosphate ketol-isomerase, EC 5.3.1.9
   6-O-phosphonato-alpha-D-glucopyranose ⇌ 6-O-phosphonato-beta-D-fructofuranose  (cytosol)
   Genes: KDHFCO_12730